Valine, leucine and isoleucine degradation in an organism or community that the file does not name
Subsystem of Pflur_iSB1139 (auz107/DS_Lab), a genome-scale metabolic model of an organism or community that the file does not name. It holds 35 reactions and 41 genes.

1. ketol-acid reductoisomerase, EC 1.1.1.86
   2,3-dihydroxy-isovalerate + NADP+ <-> 2-acetolactate + NADPH  (cytoplasm)
   Genes: 1_PFLU5218

2. putative 3-isopropylmalate dehydrogenase, EC 1.1.1.85
   3-isopropylmalate + NAD+ <-> 2-isopropyl-3-oxosuccinate + NADH  (cytoplasm)
   Genes: 1_PFLU4193

3. Spontaneous: 2-Oxo-4-methyl-3-carboxypentanoate decarboxylation
   2-isopropyl-3-oxosuccinate -> 2-ketoisocaproate + CO2  (cytoplasm)

4. branched-chain alpha;-keto acid dehydrogenase, EC 1.2.1.25
   2-ketoisocaproate + coenzyme A + NAD+ -> CO2 + isovaleryl-CoA + NADH  (cytoplasm)
   Genes: 1_PFLU3965 and 1_PFLU3964 and 1_PFLU3966 and 1_PFLU3967

5. 2-methylacyl-CoA dehydrogenase, EC 1.3.99.10
   FAD + isovaleryl-CoA -> 3-methylcrotonyl-CoA + FADH2  (cytoplasm)
   Genes: 1_PFLU3889

6. Methylcrotonyl carboxylase LiuAB, EC 6.4.1.4
   3-methylcrotonyl-CoA + ATP + HCO3- -> 3-methylglutaconyl-CoA + ADP + phosphate  (cytoplasm)
   Genes: 1_PFLU3890 and 1_PFLU3893

7. Methylglutaconyl-CoA hydratase, EC 4.2.1.18
   3-methylglutaconyl-CoA <-> 3-hydroxy-3-methyl-glutaryl-CoA  (cytoplasm)
   Genes: 1_PFLU3891

8. putative branched-chain-amino-acid aminotransferase, EC 2.6.1.42
   alpha-ketoglutarate + L-leucine <-> 2-ketoisocaproate + L-glutamate  (cytoplasm)
   Genes: 1_PFLU3968

9. putative branched-chain-amino-acid aminotransferase, EC 2.6.1.42
   alpha-ketoglutarate + L-isoleucine <-> 2-keto-3-methyl-valerate + L-glutamate  (cytoplasm)
   Genes: 1_PFLU3968

10. putative branched-chain-amino-acid aminotransferase, EC 2.6.1.42
   alpha-ketoglutarate + L-valine <-> 2-keto-isovalerate + L-glutamate  (cytoplasm)
   Genes: 1_PFLU3968

11. 2-isopropylmalate synthase, EC 2.3.3.13
   2-keto-isovalerate + acetyl-CoA -> 2-isopropylmalate + coenzyme A  (cytoplasm)
   Genes: 1_PFLU5050

12. 3-isopropylmalate dehydratase__3-isopropylmalate dehydratase, EC 4.2.1.33
   2-isopropylmalate <-> isopropylmaleate  (cytoplasm)
   Genes: (1_PFLU4196 and 1_PFLU4195) or (1_PFLU2050 and 1_PFLU2049)

13. 3-isopropylmalate dehydratase__3-isopropylmalate dehydratase, EC 4.2.1.33
   3-isopropylmalate <-> isopropylmaleate  (cytoplasm)
   Genes: (1_PFLU2050 and 1_PFLU2049) or (1_PFLU4196 and 1_PFLU4195)

14. Branched-chain keto acid dehydrogenase, EC 1.2.1.25
   2-keto-isovalerate + coenzyme A + NAD+ -> CO2 + isobutyryl-CoA + NADH  (cytoplasm)
   Genes: 1_PFLU3965 and 1_PFLU3964 and 1_PFLU3966 and 1_PFLU3967

15. 2-methylacyl-CoA dehydrogenase, EC 1.3.99.12
   FAD + isobutyryl-CoA -> FADH2 + methylacrylyl-CoA  (cytoplasm)
   Genes: 1_PFLU3029

16. putative enoyl-CoA hydratase__putative phenylacetic acid degradation enoyl-CoA hydratase__putative enoyl-CoA hydratase, EC 4.2.1.17
   methylacrylyl-CoA <-> 3-hydroxy-isobutyryl-CoA  (cytoplasm)
   Genes: 1_PFLU4657 or 1_PFLU3030 or 1_PFLU2777

17. 3-hydroxyisobutyryl-CoA hydrolase, EC 3.1.2.4
   3-hydroxy-isobutyryl-CoA -> 3-hydroxy-isobutyrate + coenzyme A  (cytoplasm)
   Genes: 1_PFLU3032

18. 3-hydroxyisobutyrate dehydrogenase, EC 1.1.1.31
   3-hydroxy-isobutyrate + NAD+ -> methylmalonate-semialdehyde + NADH  (cytoplasm)
   Genes: 1_PFLU5202

19. methylmalonate-semialdehyde dehydrogenase__methylmalonate-semialdehyde dehydrogenase__methylmalonate-semialdehyde dehydrogenase, EC 1.2.1.27
   coenzyme A + methylmalonate-semialdehyde + NAD+ -> CO2 + NADH + propionyl-CoA  (cytoplasm)
   Genes: 1_PFLU5203 or 1_PFLU2292 or 1_PFLU0676

20. branched-chain alpha;-keto acid dehydrogenase, EC 1.2.1.25
   2-keto-3-methyl-valerate + coenzyme A + NAD+ -> CO2 + NADH + S-2-methyl-butyryl-CoA  (cytoplasm)
   Genes: 1_PFLU3965 and 1_PFLU3964 and 1_PFLU3966 and 1_PFLU3967

21. acyl-CoA dehydrogenase 2-Methyl-butanoyl-CoA, EC 1.3.99.12
   FAD + S-2-methyl-butyryl-CoA -> FADH2 + tiglyl-CoA  (cytoplasm)

22. putative enoyl-CoA hydratase__putative enoyl-CoA hydratase__putative phenylacetic acid degradation enoyl-CoA hydratase, EC 4.2.1.17
   tiglyl-CoA <-> 2-methyl-3-hydroxybutyryl-CoA  (cytoplasm)
   Genes: 1_PFLU4657 or 1_PFLU2777 or 1_PFLU3030

23. 3-hydroxyacyl-CoA dehydrogenase (2-Methylacetoacetyl-CoA), EC 1.1.1.178
   2-methyl-3-hydroxybutyryl-CoA + NAD+ <-> 2-methylacetoacetyl-CoA + NADH  (cytoplasm)
   Genes: 1_PFLU1835

24. 2-Methylacetyl-CoA thiolase, EC 2.3.1.9
   2-methylacetoacetyl-CoA + coenzyme A -> acetyl-CoA + propionyl-CoA  (cytoplasm)

25. acetate CoA-transferase, EC 2.8.3.8
   acetate + butyryl-CoA <-> acetyl-CoA + butyrate  (cytoplasm)
   Genes: 1_PFLU2151

26. acyl-CoA dehydrogenase (butanoyl-CoA)__acyl-CoA dehydrogenase (butanoyl-CoA)__butyryl-CoA dehydrogenase, EC 1.3.99.2
   butyryl-CoA + FAD -> crotonyl-CoA + FADH2  (cytoplasm)
   Genes: 1_PFLU1865 or 1_PFLU3029 or 1_PFLU3029

27. putative alcohol dehydrogenase__probable alcohol dehydrogenase, EC 1.1.1.1
   isobutanal + NADH <-> isobutanol + NAD+  (cytoplasm)
   Genes: 1_PFLU4115 or 1_PFLU1412

28. putative leucine dehydrogenase, EC 1.4.1.9
   L-leucine + NAD+ -> 2-ketoisocaproate + ammonia + NADH  (cytoplasm)
   Genes: 1_PFLU1030

29. leucyl-tRNA synthetase, EC 6.1.1.4
   ATP + L-leucine + tRNAleu -> AMP + diphosphate + L-leucyl-tRNAleu  (cytoplasm)
   Genes: 1_PFLU5410

30. pyridoxamine 5'-phosphate oxidase, EC 1.4.3.5
   O2 + pyridoxine-5'-phosphate -> H2O2 + pyridoxal 5'-phosphate  (cytoplasm)
   Genes: 1_PFLU1328

31. acetolactate synthase isozyme__putative acetohydroxyacid synthase__putative acetolactate synthase large subunit, EC 2.2.1.6
   2-oxobutanoate + pyruvate -> 2-aceto-2-hydroxy-butyrate + CO2  (cytoplasm)
   Genes: (1_PFLU5220 and 1_PFLU5219) or (1_PFLU3087) or (1_PFLU1503)

32. ketol-acid reductoisomerase, EC 1.1.1.86
   2-aceto-2-hydroxy-butyrate + NADPH <-> 2,3-dihydroxy-3-methylvalerate + NADP+  (cytoplasm)
   Genes: 1_PFLU5218

33. putative dihydroxy-acid dehydratase__dihydroxy-acid dehydratase, EC 4.2.1.9
   2,3-dihydroxy-3-methylvalerate -> 2-keto-3-methyl-valerate  (cytoplasm)
   Genes: 1_PFLU2367 or 1_PFLU5797

34. isoleucyl-tRNA synthetase, EC 6.1.1.5
   ATP + L-isoleucine + tRNAile -> AMP + diphosphate + L-isoleucyl-tRNAile  (cytoplasm)
   Genes: 1_PFLU0768

35. valyl-tRNA synthetase, EC 6.1.1.9
   ATP + L-valine + tRNAval -> AMP + diphosphate + L-valyl-tRNAval  (cytoplasm)
   Genes: 1_PFLU1052